# Nitrogen cycle - Streptomyces olivoreticuli
KEGG pathway sov01310
Organism: Streptomyces olivoreticuli (Prokaryotes > Bacteria > Actinomycetota > Streptomyces)
Projected from a reference pathway through KEGG orthologs, so not all of it need apply to this organism.
Class: Pathway map

Assimilatory nitrate reduction, nitrate => ammonia (module M00531, partly present):
Step 1: Nitrate => Nitrite. Nitrite + Acceptor + H2O <=> Nitrate + Reduced acceptor (R00798, EC 1.7.99.-). Catalysed by assimilatory nitrate reductase electron transfer subunit: QZH56_34230; assimilatory nitrate reductase catalytic subunit: QZH56_34235.
Step 2: Nitrite => Ammonia. Ammonia + 3 NAD+ + 2 H2O <=> Nitrite + 3 NADH + 3 H+ (R00787, EC 1.7.1.15). Catalysed by nitrite reductase (NADH) large subunit: nirB (QZH56_34225).
